Glucosinolate biosynthesis in Sulfolobus solfataricus (strain ATCC 35092 / DSM 1617 / JCM 11322 / P2)
Subsystem of Path2Models BMID000000141612, a genome-scale metabolic model of Sulfolobus solfataricus (strain ATCC 35092 / DSM 1617 / JCM 11322 / P2). It holds 3 reactions.
The model assigns no subsystems; reactions are grouped by the KEGG pathway of their KEGG reaction, so a group may be only a fragment of its pathway. Arrows are two-way because the pipeline did not curate directions.

- 4-methyl-2-oxopentanoate + L-glutamate <-> L-leucine zwitterion + 2-oxoglutarate in the intracellular. L-Leucine:2-oxoglutarate aminotransferase (EC 2.6.1.42, 2.6.1.6, 2.6.1.67), no gene assigned. KEGG R01090.
- 3-methyl-2-oxobutanoate + L-glutamate <-> L-valine zwitterion + 2-oxoglutarate in the intracellular. L-Valine:2-oxoglutarate aminotransferase (EC 2.6.1.42, 2.6.1.6), no gene assigned. KEGG R01214.
- 2-oxoglutarate + L-isoleucine zwitterion <-> (S)-3-methyl-2-oxovalerate + L-glutamate in the intracellular. L-Isoleucine:2-oxoglutarate aminotransferase (EC 2.6.1.42, 2.6.1.67), no gene assigned. KEGG R02199.